Cardiolipin Biosynthesis CL(13:0/i-13:0/i-15:0/i-17:0) (SMP0197283)

Organism: Homo sapiens
Category: Metabolic

Description
Cardiolipin (CL) is an important component of the inner mitochondrial membrane where it constitutes about 20% of the total lipid composition. It is essential for the optimal function of numerous enzymes that are involved in mitochondrial energy metabolism (Wikipedia). Cardiolipin biosynthesis occurs mainly in the mitochondria, but there also exists an alternative synthesis route for CDP-diacylglycerol that takes place in the endoplasmic reticulum. This second route may supplement this pathway. All membrane-localized enzymes are coloured dark green in the image. First, dihydroxyacetone phosphate (or glycerone phosphate) from glycolysis is used by the cytosolic enzyme glycerol-3-phosphate dehydrogenase [NAD(+)] to synthesize sn-glycerol 3-phosphate. Second, the mitochondrial outer membrane enzyme glycerol-3-phosphate acyltransferase esterifies an acyl-group to the sn-1 position of sn-glycerol 3-phosphate to form 1-acyl-sn-glycerol 3-phosphate (lysophosphatidic acid or LPA). Third, the enzyme 1-acyl-sn-glycerol-3-phosphate acyltransferase converts LPA into phosphatidic acid (PA or 1,2-diacyl-sn-glycerol 3-phosphate) by esterifying an acyl-group to the sn-2 position of the glycerol backbone. PA is then transferred to the inner mitochondrial membrane to continue cardiolipin synthesis. Fourth, magnesium-dependent phosphatidate cytidylyltransferase catalyzes the conversion of PA into CDP-diacylglycerol. Fifth, CDP-diacylglycerol--glycerol-3-phosphate 3-phosphatidyltransferase synthesizes phosphatidylglycerophosphate (PGP). Sixth, phosphatidylglycerophosphatase and protein-tyrosine phosphatase dephosphorylates PGP to form phosphatidylglycerol (PG). Last, cardiolipin synthase catalyzes the synthesis of cardiolipin by transferring a phosphatidyl group from a second CDP-diacylglycerol to PG. It requires a divalent metal cation cofactor.

Reactions among these elements
1. Dihydroxyacetone phosphate + NADH => Glycerol 3-phosphate + NAD; catalysed by Glycerol-3-phosphate dehydrogenase [NAD(+)], cytoplasmic (GPD1)

Proteins
Glycerol-3-phosphate dehydrogenase [NAD(+)], cytoplasmic (GPD1, P21695); 1-Acyl-sn-glycerol-3-phosphate acyltransferase epsilon (AGPAT5, Q9NUQ2); Phosphatidate cytidylyltransferase 2 (CDS2, O95674); CDP-diacylglycerol--glycerol-3-phosphate 3-phosphatidyltransferase, mitochondrial (PGS1, Q32NB8); Phosphatidylglycerophosphatase and protein-tyrosine phosphatase 1 (PTPMT1, Q8WUK0); Cardiolipin synthase (CRLS1, Q9UJA2); Glycerol-3-phosphate acyltransferase

Genes in the diagram
GPAM

Metabolites
CDP-DG(i-15:0/i-17:0); Coenzyme A; Cytidine monophosphate; Cytidine triphosphate; Dihydroxyacetone phosphate; Glycerol 3-phosphate; Hydrogen Ion; Isotridecanoyl-CoA; NAD; NADH; PG(16:0/16:0); Phosphate; Pyrophosphate; Tridecanoyl-CoA; Water

References
PMID 16678169, PMID 21173190, PMID 22409430, PMID 16460752, PMID 24549054, PMID 7772607, PMID 14702039, PMID 17974005